Fluorobenzoate degradation in Streptomyces violaceusniger Tu 4113
Subsystem of Path2Models BMID000000140277, a genome-scale metabolic model of Streptomyces violaceusniger Tu 4113. It holds 4 reactions and 7 genes.
The model assigns no subsystems; reactions are grouped by the KEGG pathway of their KEGG reaction, so a group may be only a fragment of its pathway. Arrows are two-way because the pipeline did not curate directions.

- H2O + 5-Fluoromuconolactone <=> 2 H(+) + maleylacetate + fluoride in the intracellular. 5-fluoromuconolactone lactonohydrolase (EC 3.1.1.45), encoded by Strvi_5109 or Strvi_5479 or Strvi_6214 or Strvi_6215.
- H2O + 4-Fluoromuconolactone <=> 2 H(+) + maleylacetate + fluoride in the intracellular. 4-fluoromuconolactone lactonohydrolase (EC 3.1.1.45), encoded by Strvi_5109 or Strvi_5479 or Strvi_6214 or Strvi_6215.
- H(+) + 3-Fluoro-cis,cis-muconate <=> 4-Fluoromuconolactone in the intracellular. 4-fluoromuconolactone lyase (decyclizing) (EC 5.5.1.1), encoded by Strvi_5164.
- H2O + 3,5-dibromo-4-oxidobenzonitrile(1-) <=> 3,5-Dibromo-4-hydroxybenzamide in the intracellular. 3,5-dibromo-4-hydroxybenzamide hydro-lyase (nitrile-forming) (EC 4.2.1.84), encoded by Strvi_5572 or Strvi_5573.

Genes: Strvi_5109, Strvi_5479, Strvi_6214, Strvi_6215, Strvi_5164, Strvi_5572, Strvi_5573